Reactions with no subsystem in an organism or community that the file does not name (part 22 of 85)
Subsystem of model_EMatrix_LB_no_low (opencobra/cobratoolbox), a genome-scale metabolic model of an organism or community that the file does not name. It holds 12155 reactions.

2927. tl_elo_b1804_22_rib2
   8206 H2O + rib_70_elo1_b1804_22_cplx -> 8206 EF-G.GDP + 8206 EF-Tu.GDP + 528 ala1_tRNA + 286 ala2_tRNA + 506 arg1_tRNA + 22 argU_tRNA + 22 argX_tRNA + 220 asn1_tRNA + 462 asp1_tRNA + 110 cysT_tRNA + 22 fmet_tRNA + 154 gln1_tRNA + 220 gln2_tRNA + 638 glu1_tRNA + 286 gly1_tRNA + 44 glyT_tRNA + 44 glyU_tRNA + 16412 H+ + 154 hisR_tRNA + 352 ile1_tRNA + 22 ile2_tRNA + 660 leu1_tRNA + 176 leu2_tRNA + 154 leuU_tRNA + 66 leuW_tRNA + 198 leuZ_tRNA + 286 lys1_tRNA + 242 met1_tRNA + 41140 mg2 + 242 phe1_tRNA + 16412 Phosphate + 352 pro1_tRNA + 22 pro2_tRNA + 22 proL_tRNA + 44 proM_tRNA + rib_70_elo2_b1804_22_cplx + 132 ser1_tRNA + 22 ser2_tRNA + 88 ser3_tRNA + 44 serT_tRNA + 154 serV_tRNA + 132 thr1_tRNA + 66 thr2_tRNA + 154 thr3_tRNA + 66 thrU_tRNA + 264 trpT_tRNA + 198 tyr1_tRNA + 176 val1_tRNA + 110 val2_tRNA + 66 val3_tRNA

2928. tl_elo_b1822_15_rib1
   4020 EF-G.GTP + 345 EF-Tu.GTP.ala1-tRNA + 120 EF-Tu.GTP.ala2-tRNA + 225 EF-Tu.GTP.arg1-tRNA + 15 EF-Tu.GTP.argW-tRNA + 30 EF-Tu.GTP.argX-tRNA + 60 EF-Tu.GTP.asn1-tRNA + 225 EF-Tu.GTP.asp1-tRNA + 120 EF-Tu.GTP.cysT-tRNA + 165 EF-Tu.GTP.gln1-tRNA + 60 EF-Tu.GTP.gln2-tRNA + 240 EF-Tu.GTP.glu1-tRNA + 120 EF-Tu.GTP.gly1-tRNA + 30 EF-Tu.GTP.glyT-tRNA + 45 EF-Tu.GTP.glyU-tRNA + 165 EF-Tu.GTP.hisR-tRNA + 120 EF-Tu.GTP.ile1-tRNA + 45 EF-Tu.GTP.ile2-tRNA + 150 EF-Tu.GTP.leu1-tRNA + 75 EF-Tu.GTP.leu2-tRNA + 90 EF-Tu.GTP.leuU-tRNA + 60 EF-Tu.GTP.leuZ-tRNA + 180 EF-Tu.GTP.lys1-tRNA + 105 EF-Tu.GTP.met1-tRNA + 165 EF-Tu.GTP.phe1-tRNA + 135 EF-Tu.GTP.pro1-tRNA + 30 EF-Tu.GTP.pro2-tRNA + 60 EF-Tu.GTP.proL-tRNA + 30 EF-Tu.GTP.proM-tRNA + 45 EF-Tu.GTP.ser1-tRNA + 45 EF-Tu.GTP.ser2-tRNA + 30 EF-Tu.GTP.ser3-tRNA + 75 EF-Tu.GTP.serV-tRNA + 30 EF-Tu.GTP.thr1-tRNA + 30 EF-Tu.GTP.thr2-tRNA + 75 EF-Tu.GTP.thr3-tRNA + 45 EF-Tu.GTP.thrU-tRNA + 60 EF-Tu.GTP.trpT-tRNA + 150 EF-Tu.GTP.tyr1-tRNA + 90 EF-Tu.GTP.val1-tRNA + 105 EF-Tu.GTP.val2-tRNA + 30 EF-Tu.GTP.val3-tRNA + 20100 mg2 + rib_ini_b1822_15 -> rib_70_elo1_b1822_15_cplx

2929. tl_elo_b1822_15_rib2
   4005 H2O + rib_70_elo1_b1822_15_cplx -> 4005 EF-G.GDP + 4005 EF-Tu.GDP + 345 ala1_tRNA + 120 ala2_tRNA + 225 arg1_tRNA + 15 argW_tRNA + 30 argX_tRNA + 60 asn1_tRNA + 225 asp1_tRNA + 120 cysT_tRNA + 15 fmet_tRNA + 165 gln1_tRNA + 60 gln2_tRNA + 240 glu1_tRNA + 120 gly1_tRNA + 30 glyT_tRNA + 45 glyU_tRNA + 8010 H+ + 165 hisR_tRNA + 120 ile1_tRNA + 45 ile2_tRNA + 150 leu1_tRNA + 75 leu2_tRNA + 90 leuU_tRNA + 60 leuZ_tRNA + 180 lys1_tRNA + 105 met1_tRNA + 20100 mg2 + 165 phe1_tRNA + 8010 Phosphate + 135 pro1_tRNA + 30 pro2_tRNA + 60 proL_tRNA + 30 proM_tRNA + rib_70_elo2_b1822_15_cplx + 45 ser1_tRNA + 45 ser2_tRNA + 30 ser3_tRNA + 75 serV_tRNA + 30 thr1_tRNA + 30 thr2_tRNA + 75 thr3_tRNA + 45 thrU_tRNA + 60 trpT_tRNA + 135 tyr1_tRNA + 90 val1_tRNA + 105 val2_tRNA + 30 val3_tRNA

2930. tl_elo_b1822_1_rib1
   268 EF-G.GTP + 23 EF-Tu.GTP.ala1-tRNA + 8 EF-Tu.GTP.ala2-tRNA + 15 EF-Tu.GTP.arg1-tRNA + EF-Tu.GTP.argW-tRNA + 2 EF-Tu.GTP.argX-tRNA + 4 EF-Tu.GTP.asn1-tRNA + 15 EF-Tu.GTP.asp1-tRNA + 8 EF-Tu.GTP.cysT-tRNA + 11 EF-Tu.GTP.gln1-tRNA + 4 EF-Tu.GTP.gln2-tRNA + 16 EF-Tu.GTP.glu1-tRNA + 8 EF-Tu.GTP.gly1-tRNA + 2 EF-Tu.GTP.glyT-tRNA + 3 EF-Tu.GTP.glyU-tRNA + 11 EF-Tu.GTP.hisR-tRNA + 8 EF-Tu.GTP.ile1-tRNA + 3 EF-Tu.GTP.ile2-tRNA + 10 EF-Tu.GTP.leu1-tRNA + 5 EF-Tu.GTP.leu2-tRNA + 6 EF-Tu.GTP.leuU-tRNA + 4 EF-Tu.GTP.leuZ-tRNA + 12 EF-Tu.GTP.lys1-tRNA + 7 EF-Tu.GTP.met1-tRNA + 11 EF-Tu.GTP.phe1-tRNA + 9 EF-Tu.GTP.pro1-tRNA + 2 EF-Tu.GTP.pro2-tRNA + 4 EF-Tu.GTP.proL-tRNA + 2 EF-Tu.GTP.proM-tRNA + 3 EF-Tu.GTP.ser1-tRNA + 3 EF-Tu.GTP.ser2-tRNA + 2 EF-Tu.GTP.ser3-tRNA + 5 EF-Tu.GTP.serV-tRNA + 2 EF-Tu.GTP.thr1-tRNA + 2 EF-Tu.GTP.thr2-tRNA + 5 EF-Tu.GTP.thr3-tRNA + 3 EF-Tu.GTP.thrU-tRNA + 4 EF-Tu.GTP.trpT-tRNA + 10 EF-Tu.GTP.tyr1-tRNA + 6 EF-Tu.GTP.val1-tRNA + 7 EF-Tu.GTP.val2-tRNA + 2 EF-Tu.GTP.val3-tRNA + 1340 mg2 + rib_ini_b1822_1 -> rib_70_elo1_b1822_1_cplx

2931. tl_elo_b1822_1_rib2
   267 H2O + rib_70_elo1_b1822_1_cplx -> 267 EF-G.GDP + 267 EF-Tu.GDP + 23 ala1_tRNA + 8 ala2_tRNA + 15 arg1_tRNA + argW_tRNA + 2 argX_tRNA + 4 asn1_tRNA + 15 asp1_tRNA + 8 cysT_tRNA + fmet_tRNA + 11 gln1_tRNA + 4 gln2_tRNA + 16 glu1_tRNA + 8 gly1_tRNA + 2 glyT_tRNA + 3 glyU_tRNA + 534 H+ + 11 hisR_tRNA + 8 ile1_tRNA + 3 ile2_tRNA + 10 leu1_tRNA + 5 leu2_tRNA + 6 leuU_tRNA + 4 leuZ_tRNA + 12 lys1_tRNA + 7 met1_tRNA + 1340 mg2 + 11 phe1_tRNA + 534 Phosphate + 9 pro1_tRNA + 2 pro2_tRNA + 4 proL_tRNA + 2 proM_tRNA + rib_70_elo2_b1822_1_cplx + 3 ser1_tRNA + 3 ser2_tRNA + 2 ser3_tRNA + 5 serV_tRNA + 2 thr1_tRNA + 2 thr2_tRNA + 5 thr3_tRNA + 3 thrU_tRNA + 4 trpT_tRNA + 9 tyr1_tRNA + 6 val1_tRNA + 7 val2_tRNA + 2 val3_tRNA

2932. tl_elo_b1822_7_rib1
   1876 EF-G.GTP + 161 EF-Tu.GTP.ala1-tRNA + 56 EF-Tu.GTP.ala2-tRNA + 105 EF-Tu.GTP.arg1-tRNA + 7 EF-Tu.GTP.argW-tRNA + 14 EF-Tu.GTP.argX-tRNA + 28 EF-Tu.GTP.asn1-tRNA + 105 EF-Tu.GTP.asp1-tRNA + 56 EF-Tu.GTP.cysT-tRNA + 77 EF-Tu.GTP.gln1-tRNA + 28 EF-Tu.GTP.gln2-tRNA + 112 EF-Tu.GTP.glu1-tRNA + 56 EF-Tu.GTP.gly1-tRNA + 14 EF-Tu.GTP.glyT-tRNA + 21 EF-Tu.GTP.glyU-tRNA + 77 EF-Tu.GTP.hisR-tRNA + 56 EF-Tu.GTP.ile1-tRNA + 21 EF-Tu.GTP.ile2-tRNA + 70 EF-Tu.GTP.leu1-tRNA + 35 EF-Tu.GTP.leu2-tRNA + 42 EF-Tu.GTP.leuU-tRNA + 28 EF-Tu.GTP.leuZ-tRNA + 84 EF-Tu.GTP.lys1-tRNA + 49 EF-Tu.GTP.met1-tRNA + 77 EF-Tu.GTP.phe1-tRNA + 63 EF-Tu.GTP.pro1-tRNA + 14 EF-Tu.GTP.pro2-tRNA + 28 EF-Tu.GTP.proL-tRNA + 14 EF-Tu.GTP.proM-tRNA + 21 EF-Tu.GTP.ser1-tRNA + 21 EF-Tu.GTP.ser2-tRNA + 14 EF-Tu.GTP.ser3-tRNA + 35 EF-Tu.GTP.serV-tRNA + 14 EF-Tu.GTP.thr1-tRNA + 14 EF-Tu.GTP.thr2-tRNA + 35 EF-Tu.GTP.thr3-tRNA + 21 EF-Tu.GTP.thrU-tRNA + 28 EF-Tu.GTP.trpT-tRNA + 70 EF-Tu.GTP.tyr1-tRNA + 42 EF-Tu.GTP.val1-tRNA + 49 EF-Tu.GTP.val2-tRNA + 14 EF-Tu.GTP.val3-tRNA + 9380 mg2 + rib_ini_b1822_7 -> rib_70_elo1_b1822_7_cplx

2933. tl_elo_b1822_7_rib2
   1869 H2O + rib_70_elo1_b1822_7_cplx -> 1869 EF-G.GDP + 1869 EF-Tu.GDP + 161 ala1_tRNA + 56 ala2_tRNA + 105 arg1_tRNA + 7 argW_tRNA + 14 argX_tRNA + 28 asn1_tRNA + 105 asp1_tRNA + 56 cysT_tRNA + 7 fmet_tRNA + 77 gln1_tRNA + 28 gln2_tRNA + 112 glu1_tRNA + 56 gly1_tRNA + 14 glyT_tRNA + 21 glyU_tRNA + 3738 H+ + 77 hisR_tRNA + 56 ile1_tRNA + 21 ile2_tRNA + 70 leu1_tRNA + 35 leu2_tRNA + 42 leuU_tRNA + 28 leuZ_tRNA + 84 lys1_tRNA + 49 met1_tRNA + 9380 mg2 + 77 phe1_tRNA + 3738 Phosphate + 63 pro1_tRNA + 14 pro2_tRNA + 28 proL_tRNA + 14 proM_tRNA + rib_70_elo2_b1822_7_cplx + 21 ser1_tRNA + 21 ser2_tRNA + 14 ser3_tRNA + 35 serV_tRNA + 14 thr1_tRNA + 14 thr2_tRNA + 35 thr3_tRNA + 21 thrU_tRNA + 28 trpT_tRNA + 63 tyr1_tRNA + 42 val1_tRNA + 49 val2_tRNA + 14 val3_tRNA

2934. tl_elo_b1866_17_rib1
   10013 EF-G.GTP + 867 EF-Tu.GTP.ala1-tRNA + 102 EF-Tu.GTP.ala2-tRNA + 714 EF-Tu.GTP.arg1-tRNA + 391 EF-Tu.GTP.asn1-tRNA + 782 EF-Tu.GTP.asp1-tRNA + 85 EF-Tu.GTP.cysT-tRNA + 272 EF-Tu.GTP.gln1-tRNA + 51 EF-Tu.GTP.gln2-tRNA + 680 EF-Tu.GTP.glu1-tRNA + 697 EF-Tu.GTP.gly1-tRNA + 17 EF-Tu.GTP.glyT-tRNA + 17 EF-Tu.GTP.glyU-tRNA + 153 EF-Tu.GTP.hisR-tRNA + 493 EF-Tu.GTP.ile1-tRNA + 782 EF-Tu.GTP.leu1-tRNA + 34 EF-Tu.GTP.leu2-tRNA + 153 EF-Tu.GTP.leuU-tRNA + 17 EF-Tu.GTP.leuZ-tRNA + 544 EF-Tu.GTP.lys1-tRNA + 340 EF-Tu.GTP.met1-tRNA + 493 EF-Tu.GTP.phe1-tRNA + 425 EF-Tu.GTP.pro1-tRNA + 34 EF-Tu.GTP.pro2-tRNA + 68 EF-Tu.GTP.ser1-tRNA + 102 EF-Tu.GTP.ser2-tRNA + 34 EF-Tu.GTP.ser3-tRNA + 34 EF-Tu.GTP.serT-tRNA + 102 EF-Tu.GTP.serV-tRNA + 255 EF-Tu.GTP.thr1-tRNA + 170 EF-Tu.GTP.thr2-tRNA + 102 EF-Tu.GTP.thr3-tRNA + 17 EF-Tu.GTP.thrU-tRNA + 68 EF-Tu.GTP.trpT-tRNA + 238 EF-Tu.GTP.tyr1-tRNA + 425 EF-Tu.GTP.val1-tRNA + 68 EF-Tu.GTP.val2-tRNA + 187 EF-Tu.GTP.val3-tRNA + 50065 mg2 + rib_ini_b1866_17 -> rib_70_elo1_b1866_17_cplx

2935. tl_elo_b1866_17_rib2
   9996 H2O + rib_70_elo1_b1866_17_cplx -> 9996 EF-G.GDP + 9996 EF-Tu.GDP + 867 ala1_tRNA + 102 ala2_tRNA + 714 arg1_tRNA + 374 asn1_tRNA + 782 asp1_tRNA + 85 cysT_tRNA + 17 fmet_tRNA + 272 gln1_tRNA + 51 gln2_tRNA + 680 glu1_tRNA + 697 gly1_tRNA + 17 glyT_tRNA + 17 glyU_tRNA + 19992 H+ + 153 hisR_tRNA + 493 ile1_tRNA + 782 leu1_tRNA + 34 leu2_tRNA + 153 leuU_tRNA + 17 leuZ_tRNA + 544 lys1_tRNA + 340 met1_tRNA + 50065 mg2 + 493 phe1_tRNA + 19992 Phosphate + 425 pro1_tRNA + 34 pro2_tRNA + rib_70_elo2_b1866_17_cplx + 68 ser1_tRNA + 102 ser2_tRNA + 34 ser3_tRNA + 34 serT_tRNA + 102 serV_tRNA + 255 thr1_tRNA + 170 thr2_tRNA + 102 thr3_tRNA + 17 thrU_tRNA + 68 trpT_tRNA + 238 tyr1_tRNA + 425 val1_tRNA + 68 val2_tRNA + 187 val3_tRNA

2936. tl_elo_b1866_1_rib1
   589 EF-G.GTP + 51 EF-Tu.GTP.ala1-tRNA + 6 EF-Tu.GTP.ala2-tRNA + 42 EF-Tu.GTP.arg1-tRNA + 23 EF-Tu.GTP.asn1-tRNA + 46 EF-Tu.GTP.asp1-tRNA + 5 EF-Tu.GTP.cysT-tRNA + 16 EF-Tu.GTP.gln1-tRNA + 3 EF-Tu.GTP.gln2-tRNA + 40 EF-Tu.GTP.glu1-tRNA + 41 EF-Tu.GTP.gly1-tRNA + EF-Tu.GTP.glyT-tRNA + EF-Tu.GTP.glyU-tRNA + 9 EF-Tu.GTP.hisR-tRNA + 29 EF-Tu.GTP.ile1-tRNA + 46 EF-Tu.GTP.leu1-tRNA + 2 EF-Tu.GTP.leu2-tRNA + 9 EF-Tu.GTP.leuU-tRNA + EF-Tu.GTP.leuZ-tRNA + 32 EF-Tu.GTP.lys1-tRNA + 20 EF-Tu.GTP.met1-tRNA + 29 EF-Tu.GTP.phe1-tRNA + 25 EF-Tu.GTP.pro1-tRNA + 2 EF-Tu.GTP.pro2-tRNA + 4 EF-Tu.GTP.ser1-tRNA + 6 EF-Tu.GTP.ser2-tRNA + 2 EF-Tu.GTP.ser3-tRNA + 2 EF-Tu.GTP.serT-tRNA + 6 EF-Tu.GTP.serV-tRNA + 15 EF-Tu.GTP.thr1-tRNA + 10 EF-Tu.GTP.thr2-tRNA + 6 EF-Tu.GTP.thr3-tRNA + EF-Tu.GTP.thrU-tRNA + 4 EF-Tu.GTP.trpT-tRNA + 14 EF-Tu.GTP.tyr1-tRNA + 25 EF-Tu.GTP.val1-tRNA + 4 EF-Tu.GTP.val2-tRNA + 11 EF-Tu.GTP.val3-tRNA + 2945 mg2 + rib_ini_b1866_1 -> rib_70_elo1_b1866_1_cplx

2937. tl_elo_b1866_1_rib2
   588 H2O + rib_70_elo1_b1866_1_cplx -> 588 EF-G.GDP + 588 EF-Tu.GDP + 51 ala1_tRNA + 6 ala2_tRNA + 42 arg1_tRNA + 22 asn1_tRNA + 46 asp1_tRNA + 5 cysT_tRNA + fmet_tRNA + 16 gln1_tRNA + 3 gln2_tRNA + 40 glu1_tRNA + 41 gly1_tRNA + glyT_tRNA + glyU_tRNA + 1176 H+ + 9 hisR_tRNA + 29 ile1_tRNA + 46 leu1_tRNA + 2 leu2_tRNA + 9 leuU_tRNA + leuZ_tRNA + 32 lys1_tRNA + 20 met1_tRNA + 2945 mg2 + 29 phe1_tRNA + 1176 Phosphate + 25 pro1_tRNA + 2 pro2_tRNA + rib_70_elo2_b1866_1_cplx + 4 ser1_tRNA + 6 ser2_tRNA + 2 ser3_tRNA + 2 serT_tRNA + 6 serV_tRNA + 15 thr1_tRNA + 10 thr2_tRNA + 6 thr3_tRNA + thrU_tRNA + 4 trpT_tRNA + 14 tyr1_tRNA + 25 val1_tRNA + 4 val2_tRNA + 11 val3_tRNA

2938. tl_elo_b1866_34_rib1
   20026 EF-G.GTP + 1734 EF-Tu.GTP.ala1-tRNA + 204 EF-Tu.GTP.ala2-tRNA + 1428 EF-Tu.GTP.arg1-tRNA + 782 EF-Tu.GTP.asn1-tRNA + 1564 EF-Tu.GTP.asp1-tRNA + 170 EF-Tu.GTP.cysT-tRNA + 544 EF-Tu.GTP.gln1-tRNA + 102 EF-Tu.GTP.gln2-tRNA + 1360 EF-Tu.GTP.glu1-tRNA + 1394 EF-Tu.GTP.gly1-tRNA + 34 EF-Tu.GTP.glyT-tRNA + 34 EF-Tu.GTP.glyU-tRNA + 306 EF-Tu.GTP.hisR-tRNA + 986 EF-Tu.GTP.ile1-tRNA + 1564 EF-Tu.GTP.leu1-tRNA + 68 EF-Tu.GTP.leu2-tRNA + 306 EF-Tu.GTP.leuU-tRNA + 34 EF-Tu.GTP.leuZ-tRNA + 1088 EF-Tu.GTP.lys1-tRNA + 680 EF-Tu.GTP.met1-tRNA + 986 EF-Tu.GTP.phe1-tRNA + 850 EF-Tu.GTP.pro1-tRNA + 68 EF-Tu.GTP.pro2-tRNA + 136 EF-Tu.GTP.ser1-tRNA + 204 EF-Tu.GTP.ser2-tRNA + 68 EF-Tu.GTP.ser3-tRNA + 68 EF-Tu.GTP.serT-tRNA + 204 EF-Tu.GTP.serV-tRNA + 510 EF-Tu.GTP.thr1-tRNA + 340 EF-Tu.GTP.thr2-tRNA + 204 EF-Tu.GTP.thr3-tRNA + 34 EF-Tu.GTP.thrU-tRNA + 136 EF-Tu.GTP.trpT-tRNA + 476 EF-Tu.GTP.tyr1-tRNA + 850 EF-Tu.GTP.val1-tRNA + 136 EF-Tu.GTP.val2-tRNA + 374 EF-Tu.GTP.val3-tRNA + 100130 mg2 + rib_ini_b1866_34 -> rib_70_elo1_b1866_34_cplx

2939. tl_elo_b1866_34_rib2
   19992 H2O + rib_70_elo1_b1866_34_cplx -> 19992 EF-G.GDP + 19992 EF-Tu.GDP + 1734 ala1_tRNA + 204 ala2_tRNA + 1428 arg1_tRNA + 748 asn1_tRNA + 1564 asp1_tRNA + 170 cysT_tRNA + 34 fmet_tRNA + 544 gln1_tRNA + 102 gln2_tRNA + 1360 glu1_tRNA + 1394 gly1_tRNA + 34 glyT_tRNA + 34 glyU_tRNA + 39984 H+ + 306 hisR_tRNA + 986 ile1_tRNA + 1564 leu1_tRNA + 68 leu2_tRNA + 306 leuU_tRNA + 34 leuZ_tRNA + 1088 lys1_tRNA + 680 met1_tRNA + 100130 mg2 + 986 phe1_tRNA + 39984 Phosphate + 850 pro1_tRNA + 68 pro2_tRNA + rib_70_elo2_b1866_34_cplx + 136 ser1_tRNA + 204 ser2_tRNA + 68 ser3_tRNA + 68 serT_tRNA + 204 serV_tRNA + 510 thr1_tRNA + 340 thr2_tRNA + 204 thr3_tRNA + 34 thrU_tRNA + 136 trpT_tRNA + 476 tyr1_tRNA + 850 val1_tRNA + 136 val2_tRNA + 374 val3_tRNA

2940. tl_elo_b1869_1_rib1
   130 EF-G.GTP + 9 EF-Tu.GTP.ala1-tRNA + 3 EF-Tu.GTP.ala2-tRNA + 10 EF-Tu.GTP.arg1-tRNA + 3 EF-Tu.GTP.asn1-tRNA + 2 EF-Tu.GTP.asp1-tRNA + 2 EF-Tu.GTP.cysT-tRNA + EF-Tu.GTP.gln1-tRNA + EF-Tu.GTP.gln2-tRNA + 5 EF-Tu.GTP.glu1-tRNA + 9 EF-Tu.GTP.gly1-tRNA + 5 EF-Tu.GTP.hisR-tRNA + 7 EF-Tu.GTP.ile1-tRNA + 11 EF-Tu.GTP.leu1-tRNA + 4 EF-Tu.GTP.leu2-tRNA + 2 EF-Tu.GTP.leuU-tRNA + 3 EF-Tu.GTP.leuZ-tRNA + EF-Tu.GTP.lys1-tRNA + 10 EF-Tu.GTP.met1-tRNA + 7 EF-Tu.GTP.phe1-tRNA + 2 EF-Tu.GTP.proL-tRNA + 2 EF-Tu.GTP.ser1-tRNA + EF-Tu.GTP.ser2-tRNA + 5 EF-Tu.GTP.serV-tRNA + 2 EF-Tu.GTP.thr1-tRNA + 5 EF-Tu.GTP.trpT-tRNA + 7 EF-Tu.GTP.tyr1-tRNA + 5 EF-Tu.GTP.val1-tRNA + EF-Tu.GTP.val2-tRNA + 5 EF-Tu.GTP.val3-tRNA + 650 mg2 + rib_ini_b1869_1 -> rib_70_elo1_b1869_1_cplx

2941. tl_elo_b1869_1_rib2
   129 H2O + rib_70_elo1_b1869_1_cplx -> 129 EF-G.GDP + 129 EF-Tu.GDP + 9 ala1_tRNA + 3 ala2_tRNA + 9 arg1_tRNA + 3 asn1_tRNA + 2 asp1_tRNA + 2 cysT_tRNA + fmet_tRNA + gln1_tRNA + gln2_tRNA + 5 glu1_tRNA + 9 gly1_tRNA + 258 H+ + 5 hisR_tRNA + 7 ile1_tRNA + 11 leu1_tRNA + 4 leu2_tRNA + 2 leuU_tRNA + 3 leuZ_tRNA + lys1_tRNA + 10 met1_tRNA + 650 mg2 + 7 phe1_tRNA + 258 Phosphate + 2 proL_tRNA + rib_70_elo2_b1869_1_cplx + 2 ser1_tRNA + ser2_tRNA + 5 serV_tRNA + 2 thr1_tRNA + 5 trpT_tRNA + 7 tyr1_tRNA + 5 val1_tRNA + val2_tRNA + 5 val3_tRNA

2942. tl_elo_b1869_3_rib1
   390 EF-G.GTP + 27 EF-Tu.GTP.ala1-tRNA + 9 EF-Tu.GTP.ala2-tRNA + 30 EF-Tu.GTP.arg1-tRNA + 9 EF-Tu.GTP.asn1-tRNA + 6 EF-Tu.GTP.asp1-tRNA + 6 EF-Tu.GTP.cysT-tRNA + 3 EF-Tu.GTP.gln1-tRNA + 3 EF-Tu.GTP.gln2-tRNA + 15 EF-Tu.GTP.glu1-tRNA + 27 EF-Tu.GTP.gly1-tRNA + 15 EF-Tu.GTP.hisR-tRNA + 21 EF-Tu.GTP.ile1-tRNA + 33 EF-Tu.GTP.leu1-tRNA + 12 EF-Tu.GTP.leu2-tRNA + 6 EF-Tu.GTP.leuU-tRNA + 9 EF-Tu.GTP.leuZ-tRNA + 3 EF-Tu.GTP.lys1-tRNA + 30 EF-Tu.GTP.met1-tRNA + 21 EF-Tu.GTP.phe1-tRNA + 6 EF-Tu.GTP.proL-tRNA + 6 EF-Tu.GTP.ser1-tRNA + 3 EF-Tu.GTP.ser2-tRNA + 15 EF-Tu.GTP.serV-tRNA + 6 EF-Tu.GTP.thr1-tRNA + 15 EF-Tu.GTP.trpT-tRNA + 21 EF-Tu.GTP.tyr1-tRNA + 15 EF-Tu.GTP.val1-tRNA + 3 EF-Tu.GTP.val2-tRNA + 15 EF-Tu.GTP.val3-tRNA + 1950 mg2 + rib_ini_b1869_3 -> rib_70_elo1_b1869_3_cplx

2943. tl_elo_b1869_3_rib2
   387 H2O + rib_70_elo1_b1869_3_cplx -> 387 EF-G.GDP + 387 EF-Tu.GDP + 27 ala1_tRNA + 9 ala2_tRNA + 27 arg1_tRNA + 9 asn1_tRNA + 6 asp1_tRNA + 6 cysT_tRNA + 3 fmet_tRNA + 3 gln1_tRNA + 3 gln2_tRNA + 15 glu1_tRNA + 27 gly1_tRNA + 774 H+ + 15 hisR_tRNA + 21 ile1_tRNA + 33 leu1_tRNA + 12 leu2_tRNA + 6 leuU_tRNA + 9 leuZ_tRNA + 3 lys1_tRNA + 30 met1_tRNA + 1950 mg2 + 21 phe1_tRNA + 774 Phosphate + 6 proL_tRNA + rib_70_elo2_b1869_3_cplx + 6 ser1_tRNA + 3 ser2_tRNA + 15 serV_tRNA + 6 thr1_tRNA + 15 trpT_tRNA + 21 tyr1_tRNA + 15 val1_tRNA + 3 val2_tRNA + 15 val3_tRNA

2944. tl_elo_b1869_7_rib1
   910 EF-G.GTP + 63 EF-Tu.GTP.ala1-tRNA + 21 EF-Tu.GTP.ala2-tRNA + 70 EF-Tu.GTP.arg1-tRNA + 21 EF-Tu.GTP.asn1-tRNA + 14 EF-Tu.GTP.asp1-tRNA + 14 EF-Tu.GTP.cysT-tRNA + 7 EF-Tu.GTP.gln1-tRNA + 7 EF-Tu.GTP.gln2-tRNA + 35 EF-Tu.GTP.glu1-tRNA + 63 EF-Tu.GTP.gly1-tRNA + 35 EF-Tu.GTP.hisR-tRNA + 49 EF-Tu.GTP.ile1-tRNA + 77 EF-Tu.GTP.leu1-tRNA + 28 EF-Tu.GTP.leu2-tRNA + 14 EF-Tu.GTP.leuU-tRNA + 21 EF-Tu.GTP.leuZ-tRNA + 7 EF-Tu.GTP.lys1-tRNA + 70 EF-Tu.GTP.met1-tRNA + 49 EF-Tu.GTP.phe1-tRNA + 14 EF-Tu.GTP.proL-tRNA + 14 EF-Tu.GTP.ser1-tRNA + 7 EF-Tu.GTP.ser2-tRNA + 35 EF-Tu.GTP.serV-tRNA + 14 EF-Tu.GTP.thr1-tRNA + 35 EF-Tu.GTP.trpT-tRNA + 49 EF-Tu.GTP.tyr1-tRNA + 35 EF-Tu.GTP.val1-tRNA + 7 EF-Tu.GTP.val2-tRNA + 35 EF-Tu.GTP.val3-tRNA + 4550 mg2 + rib_ini_b1869_7 -> rib_70_elo1_b1869_7_cplx

2945. tl_elo_b1869_7_rib2
   903 H2O + rib_70_elo1_b1869_7_cplx -> 903 EF-G.GDP + 903 EF-Tu.GDP + 63 ala1_tRNA + 21 ala2_tRNA + 63 arg1_tRNA + 21 asn1_tRNA + 14 asp1_tRNA + 14 cysT_tRNA + 7 fmet_tRNA + 7 gln1_tRNA + 7 gln2_tRNA + 35 glu1_tRNA + 63 gly1_tRNA + 1806 H+ + 35 hisR_tRNA + 49 ile1_tRNA + 77 leu1_tRNA + 28 leu2_tRNA + 14 leuU_tRNA + 21 leuZ_tRNA + 7 lys1_tRNA + 70 met1_tRNA + 4550 mg2 + 49 phe1_tRNA + 1806 Phosphate + 14 proL_tRNA + rib_70_elo2_b1869_7_cplx + 14 ser1_tRNA + 7 ser2_tRNA + 35 serV_tRNA + 14 thr1_tRNA + 35 trpT_tRNA + 49 tyr1_tRNA + 35 val1_tRNA + 7 val2_tRNA + 35 val3_tRNA

2946. tl_elo_b1870_14_rib1
   3444 EF-G.GTP + 168 EF-Tu.GTP.ala1-tRNA + 140 EF-Tu.GTP.ala2-tRNA + 182 EF-Tu.GTP.arg1-tRNA + 14 EF-Tu.GTP.argU-tRNA + 14 EF-Tu.GTP.argX-tRNA + 168 EF-Tu.GTP.asn1-tRNA + 224 EF-Tu.GTP.asp1-tRNA + 56 EF-Tu.GTP.cysT-tRNA + 70 EF-Tu.GTP.gln1-tRNA + 42 EF-Tu.GTP.gln2-tRNA + 252 EF-Tu.GTP.glu1-tRNA + 182 EF-Tu.GTP.gly1-tRNA + 14 EF-Tu.GTP.glyU-tRNA + 126 EF-Tu.GTP.hisR-tRNA + 238 EF-Tu.GTP.ile1-tRNA + 224 EF-Tu.GTP.leu1-tRNA + 14 EF-Tu.GTP.leu2-tRNA + 28 EF-Tu.GTP.leuU-tRNA + 14 EF-Tu.GTP.leuW-tRNA + 42 EF-Tu.GTP.leuZ-tRNA + 126 EF-Tu.GTP.lys1-tRNA + 112 EF-Tu.GTP.met1-tRNA + 196 EF-Tu.GTP.phe1-tRNA + 28 EF-Tu.GTP.pro1-tRNA + 56 EF-Tu.GTP.pro2-tRNA + 28 EF-Tu.GTP.proL-tRNA + 14 EF-Tu.GTP.proM-tRNA + 84 EF-Tu.GTP.ser1-tRNA + 42 EF-Tu.GTP.ser2-tRNA + 42 EF-Tu.GTP.ser3-tRNA + 14 EF-Tu.GTP.serT-tRNA + 70 EF-Tu.GTP.serV-tRNA + 56 EF-Tu.GTP.thr1-tRNA + 56 EF-Tu.GTP.thr3-tRNA + 28 EF-Tu.GTP.trpT-tRNA + 70 EF-Tu.GTP.tyr1-tRNA + 140 EF-Tu.GTP.val1-tRNA + 28 EF-Tu.GTP.val2-tRNA + 42 EF-Tu.GTP.val3-tRNA + 17220 mg2 + rib_ini_b1870_14 -> rib_70_elo1_b1870_14_cplx

2947. tl_elo_b1870_14_rib2
   3430 H2O + rib_70_elo1_b1870_14_cplx -> 3430 EF-G.GDP + 3430 EF-Tu.GDP + 154 ala1_tRNA + 140 ala2_tRNA + 182 arg1_tRNA + 14 argU_tRNA + 14 argX_tRNA + 168 asn1_tRNA + 224 asp1_tRNA + 56 cysT_tRNA + 14 fmet_tRNA + 70 gln1_tRNA + 42 gln2_tRNA + 252 glu1_tRNA + 182 gly1_tRNA + 14 glyU_tRNA + 6860 H+ + 126 hisR_tRNA + 238 ile1_tRNA + 224 leu1_tRNA + 14 leu2_tRNA + 28 leuU_tRNA + 14 leuW_tRNA + 42 leuZ_tRNA + 126 lys1_tRNA + 112 met1_tRNA + 17220 mg2 + 196 phe1_tRNA + 6860 Phosphate + 28 pro1_tRNA + 56 pro2_tRNA + 28 proL_tRNA + 14 proM_tRNA + rib_70_elo2_b1870_14_cplx + 84 ser1_tRNA + 42 ser2_tRNA + 42 ser3_tRNA + 14 serT_tRNA + 70 serV_tRNA + 56 thr1_tRNA + 56 thr3_tRNA + 28 trpT_tRNA + 70 tyr1_tRNA + 140 val1_tRNA + 28 val2_tRNA + 42 val3_tRNA

2948. tl_elo_b1870_1_rib1
   246 EF-G.GTP + 12 EF-Tu.GTP.ala1-tRNA + 10 EF-Tu.GTP.ala2-tRNA + 13 EF-Tu.GTP.arg1-tRNA + EF-Tu.GTP.argU-tRNA + EF-Tu.GTP.argX-tRNA + 12 EF-Tu.GTP.asn1-tRNA + 16 EF-Tu.GTP.asp1-tRNA + 4 EF-Tu.GTP.cysT-tRNA + 5 EF-Tu.GTP.gln1-tRNA + 3 EF-Tu.GTP.gln2-tRNA + 18 EF-Tu.GTP.glu1-tRNA + 13 EF-Tu.GTP.gly1-tRNA + EF-Tu.GTP.glyU-tRNA + 9 EF-Tu.GTP.hisR-tRNA + 17 EF-Tu.GTP.ile1-tRNA + 16 EF-Tu.GTP.leu1-tRNA + EF-Tu.GTP.leu2-tRNA + 2 EF-Tu.GTP.leuU-tRNA + EF-Tu.GTP.leuW-tRNA + 3 EF-Tu.GTP.leuZ-tRNA + 9 EF-Tu.GTP.lys1-tRNA + 8 EF-Tu.GTP.met1-tRNA + 14 EF-Tu.GTP.phe1-tRNA + 2 EF-Tu.GTP.pro1-tRNA + 4 EF-Tu.GTP.pro2-tRNA + 2 EF-Tu.GTP.proL-tRNA + EF-Tu.GTP.proM-tRNA + 6 EF-Tu.GTP.ser1-tRNA + 3 EF-Tu.GTP.ser2-tRNA + 3 EF-Tu.GTP.ser3-tRNA + EF-Tu.GTP.serT-tRNA + 5 EF-Tu.GTP.serV-tRNA + 4 EF-Tu.GTP.thr1-tRNA + 4 EF-Tu.GTP.thr3-tRNA + 2 EF-Tu.GTP.trpT-tRNA + 5 EF-Tu.GTP.tyr1-tRNA + 10 EF-Tu.GTP.val1-tRNA + 2 EF-Tu.GTP.val2-tRNA + 3 EF-Tu.GTP.val3-tRNA + 1230 mg2 + rib_ini_b1870_1 -> rib_70_elo1_b1870_1_cplx

2949. tl_elo_b1870_1_rib2
   245 H2O + rib_70_elo1_b1870_1_cplx -> 245 EF-G.GDP + 245 EF-Tu.GDP + 11 ala1_tRNA + 10 ala2_tRNA + 13 arg1_tRNA + argU_tRNA + argX_tRNA + 12 asn1_tRNA + 16 asp1_tRNA + 4 cysT_tRNA + fmet_tRNA + 5 gln1_tRNA + 3 gln2_tRNA + 18 glu1_tRNA + 13 gly1_tRNA + glyU_tRNA + 490 H+ + 9 hisR_tRNA + 17 ile1_tRNA + 16 leu1_tRNA + leu2_tRNA + 2 leuU_tRNA + leuW_tRNA + 3 leuZ_tRNA + 9 lys1_tRNA + 8 met1_tRNA + 1230 mg2 + 14 phe1_tRNA + 490 Phosphate + 2 pro1_tRNA + 4 pro2_tRNA + 2 proL_tRNA + proM_tRNA + rib_70_elo2_b1870_1_cplx + 6 ser1_tRNA + 3 ser2_tRNA + 3 ser3_tRNA + serT_tRNA + 5 serV_tRNA + 4 thr1_tRNA + 4 thr3_tRNA + 2 trpT_tRNA + 5 tyr1_tRNA + 10 val1_tRNA + 2 val2_tRNA + 3 val3_tRNA

2950. tl_elo_b1870_7_rib1
   1722 EF-G.GTP + 84 EF-Tu.GTP.ala1-tRNA + 70 EF-Tu.GTP.ala2-tRNA + 91 EF-Tu.GTP.arg1-tRNA + 7 EF-Tu.GTP.argU-tRNA + 7 EF-Tu.GTP.argX-tRNA + 84 EF-Tu.GTP.asn1-tRNA + 112 EF-Tu.GTP.asp1-tRNA + 28 EF-Tu.GTP.cysT-tRNA + 35 EF-Tu.GTP.gln1-tRNA + 21 EF-Tu.GTP.gln2-tRNA + 126 EF-Tu.GTP.glu1-tRNA + 91 EF-Tu.GTP.gly1-tRNA + 7 EF-Tu.GTP.glyU-tRNA + 63 EF-Tu.GTP.hisR-tRNA + 119 EF-Tu.GTP.ile1-tRNA + 112 EF-Tu.GTP.leu1-tRNA + 7 EF-Tu.GTP.leu2-tRNA + 14 EF-Tu.GTP.leuU-tRNA + 7 EF-Tu.GTP.leuW-tRNA + 21 EF-Tu.GTP.leuZ-tRNA + 63 EF-Tu.GTP.lys1-tRNA + 56 EF-Tu.GTP.met1-tRNA + 98 EF-Tu.GTP.phe1-tRNA + 14 EF-Tu.GTP.pro1-tRNA + 28 EF-Tu.GTP.pro2-tRNA + 14 EF-Tu.GTP.proL-tRNA + 7 EF-Tu.GTP.proM-tRNA + 42 EF-Tu.GTP.ser1-tRNA + 21 EF-Tu.GTP.ser2-tRNA + 21 EF-Tu.GTP.ser3-tRNA + 7 EF-Tu.GTP.serT-tRNA + 35 EF-Tu.GTP.serV-tRNA + 28 EF-Tu.GTP.thr1-tRNA + 28 EF-Tu.GTP.thr3-tRNA + 14 EF-Tu.GTP.trpT-tRNA + 35 EF-Tu.GTP.tyr1-tRNA + 70 EF-Tu.GTP.val1-tRNA + 14 EF-Tu.GTP.val2-tRNA + 21 EF-Tu.GTP.val3-tRNA + 8610 mg2 + rib_ini_b1870_7 -> rib_70_elo1_b1870_7_cplx

2951. tl_elo_b1870_7_rib2
   1715 H2O + rib_70_elo1_b1870_7_cplx -> 1715 EF-G.GDP + 1715 EF-Tu.GDP + 77 ala1_tRNA + 70 ala2_tRNA + 91 arg1_tRNA + 7 argU_tRNA + 7 argX_tRNA + 84 asn1_tRNA + 112 asp1_tRNA + 28 cysT_tRNA + 7 fmet_tRNA + 35 gln1_tRNA + 21 gln2_tRNA + 126 glu1_tRNA + 91 gly1_tRNA + 7 glyU_tRNA + 3430 H+ + 63 hisR_tRNA + 119 ile1_tRNA + 112 leu1_tRNA + 7 leu2_tRNA + 14 leuU_tRNA + 7 leuW_tRNA + 21 leuZ_tRNA + 63 lys1_tRNA + 56 met1_tRNA + 8610 mg2 + 98 phe1_tRNA + 3430 Phosphate + 14 pro1_tRNA + 28 pro2_tRNA + 14 proL_tRNA + 7 proM_tRNA + rib_70_elo2_b1870_7_cplx + 42 ser1_tRNA + 21 ser2_tRNA + 21 ser3_tRNA + 7 serT_tRNA + 35 serV_tRNA + 28 thr1_tRNA + 28 thr3_tRNA + 14 trpT_tRNA + 35 tyr1_tRNA + 70 val1_tRNA + 14 val2_tRNA + 21 val3_tRNA

2952. tl_elo_b1871_19_rib1
   6118 EF-G.GTP + 342 EF-Tu.GTP.ala1-tRNA + 57 EF-Tu.GTP.ala2-tRNA + 380 EF-Tu.GTP.arg1-tRNA + 209 EF-Tu.GTP.asn1-tRNA + 361 EF-Tu.GTP.asp1-tRNA + 57 EF-Tu.GTP.cysT-tRNA + 171 EF-Tu.GTP.gln1-tRNA + 95 EF-Tu.GTP.gln2-tRNA + 399 EF-Tu.GTP.glu1-tRNA + 304 EF-Tu.GTP.gly1-tRNA + 19 EF-Tu.GTP.glyT-tRNA + 76 EF-Tu.GTP.glyU-tRNA + 209 EF-Tu.GTP.hisR-tRNA + 304 EF-Tu.GTP.ile1-tRNA + 437 EF-Tu.GTP.leu1-tRNA + 76 EF-Tu.GTP.leu2-tRNA + 152 EF-Tu.GTP.leuU-tRNA + 57 EF-Tu.GTP.leuW-tRNA + 76 EF-Tu.GTP.leuZ-tRNA + 285 EF-Tu.GTP.lys1-tRNA + 133 EF-Tu.GTP.met1-tRNA + 228 EF-Tu.GTP.phe1-tRNA + 171 EF-Tu.GTP.pro1-tRNA + 76 EF-Tu.GTP.pro2-tRNA + 38 EF-Tu.GTP.proL-tRNA + 57 EF-Tu.GTP.proM-tRNA + 38 EF-Tu.GTP.ser1-tRNA + 38 EF-Tu.GTP.ser2-tRNA + 38 EF-Tu.GTP.ser3-tRNA + 76 EF-Tu.GTP.serT-tRNA + 95 EF-Tu.GTP.serV-tRNA + 152 EF-Tu.GTP.thr1-tRNA + 133 EF-Tu.GTP.thr3-tRNA + 19 EF-Tu.GTP.thrU-tRNA + 209 EF-Tu.GTP.trpT-tRNA + 152 EF-Tu.GTP.tyr1-tRNA + 209 EF-Tu.GTP.val1-tRNA + 95 EF-Tu.GTP.val2-tRNA + 95 EF-Tu.GTP.val3-tRNA + 30590 mg2 + rib_ini_b1871_19 -> rib_70_elo1_b1871_19_cplx

2953. tl_elo_b1871_19_rib2
   6099 H2O + rib_70_elo1_b1871_19_cplx -> 6099 EF-G.GDP + 6099 EF-Tu.GDP + 342 ala1_tRNA + 57 ala2_tRNA + 380 arg1_tRNA + 209 asn1_tRNA + 361 asp1_tRNA + 57 cysT_tRNA + 19 fmet_tRNA + 171 gln1_tRNA + 95 gln2_tRNA + 399 glu1_tRNA + 304 gly1_tRNA + 19 glyT_tRNA + 76 glyU_tRNA + 12198 H+ + 209 hisR_tRNA + 304 ile1_tRNA + 437 leu1_tRNA + 76 leu2_tRNA + 152 leuU_tRNA + 57 leuW_tRNA + 76 leuZ_tRNA + 285 lys1_tRNA + 133 met1_tRNA + 30590 mg2 + 228 phe1_tRNA + 12198 Phosphate + 152 pro1_tRNA + 76 pro2_tRNA + 38 proL_tRNA + 57 proM_tRNA + rib_70_elo2_b1871_19_cplx + 38 ser1_tRNA + 38 ser2_tRNA + 38 ser3_tRNA + 76 serT_tRNA + 95 serV_tRNA + 152 thr1_tRNA + 133 thr3_tRNA + 19 thrU_tRNA + 209 trpT_tRNA + 152 tyr1_tRNA + 209 val1_tRNA + 95 val2_tRNA + 95 val3_tRNA

2954. tl_elo_b1871_1_rib1
   322 EF-G.GTP + 18 EF-Tu.GTP.ala1-tRNA + 3 EF-Tu.GTP.ala2-tRNA + 20 EF-Tu.GTP.arg1-tRNA + 11 EF-Tu.GTP.asn1-tRNA + 19 EF-Tu.GTP.asp1-tRNA + 3 EF-Tu.GTP.cysT-tRNA + 9 EF-Tu.GTP.gln1-tRNA + 5 EF-Tu.GTP.gln2-tRNA + 21 EF-Tu.GTP.glu1-tRNA + 16 EF-Tu.GTP.gly1-tRNA + EF-Tu.GTP.glyT-tRNA + 4 EF-Tu.GTP.glyU-tRNA + 11 EF-Tu.GTP.hisR-tRNA + 16 EF-Tu.GTP.ile1-tRNA + 23 EF-Tu.GTP.leu1-tRNA + 4 EF-Tu.GTP.leu2-tRNA + 8 EF-Tu.GTP.leuU-tRNA + 3 EF-Tu.GTP.leuW-tRNA + 4 EF-Tu.GTP.leuZ-tRNA + 15 EF-Tu.GTP.lys1-tRNA + 7 EF-Tu.GTP.met1-tRNA + 12 EF-Tu.GTP.phe1-tRNA + 9 EF-Tu.GTP.pro1-tRNA + 4 EF-Tu.GTP.pro2-tRNA + 2 EF-Tu.GTP.proL-tRNA + 3 EF-Tu.GTP.proM-tRNA + 2 EF-Tu.GTP.ser1-tRNA + 2 EF-Tu.GTP.ser2-tRNA + 2 EF-Tu.GTP.ser3-tRNA + 4 EF-Tu.GTP.serT-tRNA + 5 EF-Tu.GTP.serV-tRNA + 8 EF-Tu.GTP.thr1-tRNA + 7 EF-Tu.GTP.thr3-tRNA + EF-Tu.GTP.thrU-tRNA + 11 EF-Tu.GTP.trpT-tRNA + 8 EF-Tu.GTP.tyr1-tRNA + 11 EF-Tu.GTP.val1-tRNA + 5 EF-Tu.GTP.val2-tRNA + 5 EF-Tu.GTP.val3-tRNA + 1610 mg2 + rib_ini_b1871_1 -> rib_70_elo1_b1871_1_cplx

2955. tl_elo_b1871_1_rib2
   321 H2O + rib_70_elo1_b1871_1_cplx -> 321 EF-G.GDP + 321 EF-Tu.GDP + 18 ala1_tRNA + 3 ala2_tRNA + 20 arg1_tRNA + 11 asn1_tRNA + 19 asp1_tRNA + 3 cysT_tRNA + fmet_tRNA + 9 gln1_tRNA + 5 gln2_tRNA + 21 glu1_tRNA + 16 gly1_tRNA + glyT_tRNA + 4 glyU_tRNA + 642 H+ + 11 hisR_tRNA + 16 ile1_tRNA + 23 leu1_tRNA + 4 leu2_tRNA + 8 leuU_tRNA + 3 leuW_tRNA + 4 leuZ_tRNA + 15 lys1_tRNA + 7 met1_tRNA + 1610 mg2 + 12 phe1_tRNA + 642 Phosphate + 8 pro1_tRNA + 4 pro2_tRNA + 2 proL_tRNA + 3 proM_tRNA + rib_70_elo2_b1871_1_cplx + 2 ser1_tRNA + 2 ser2_tRNA + 2 ser3_tRNA + 4 serT_tRNA + 5 serV_tRNA + 8 thr1_tRNA + 7 thr3_tRNA + thrU_tRNA + 11 trpT_tRNA + 8 tyr1_tRNA + 11 val1_tRNA + 5 val2_tRNA + 5 val3_tRNA

2956. tl_elo_b1871_9_rib1
   2898 EF-G.GTP + 162 EF-Tu.GTP.ala1-tRNA + 27 EF-Tu.GTP.ala2-tRNA + 180 EF-Tu.GTP.arg1-tRNA + 99 EF-Tu.GTP.asn1-tRNA + 171 EF-Tu.GTP.asp1-tRNA + 27 EF-Tu.GTP.cysT-tRNA + 81 EF-Tu.GTP.gln1-tRNA + 45 EF-Tu.GTP.gln2-tRNA + 189 EF-Tu.GTP.glu1-tRNA + 144 EF-Tu.GTP.gly1-tRNA + 9 EF-Tu.GTP.glyT-tRNA + 36 EF-Tu.GTP.glyU-tRNA + 99 EF-Tu.GTP.hisR-tRNA + 144 EF-Tu.GTP.ile1-tRNA + 207 EF-Tu.GTP.leu1-tRNA + 36 EF-Tu.GTP.leu2-tRNA + 72 EF-Tu.GTP.leuU-tRNA + 27 EF-Tu.GTP.leuW-tRNA + 36 EF-Tu.GTP.leuZ-tRNA + 135 EF-Tu.GTP.lys1-tRNA + 63 EF-Tu.GTP.met1-tRNA + 108 EF-Tu.GTP.phe1-tRNA + 81 EF-Tu.GTP.pro1-tRNA + 36 EF-Tu.GTP.pro2-tRNA + 18 EF-Tu.GTP.proL-tRNA + 27 EF-Tu.GTP.proM-tRNA + 18 EF-Tu.GTP.ser1-tRNA + 18 EF-Tu.GTP.ser2-tRNA + 18 EF-Tu.GTP.ser3-tRNA + 36 EF-Tu.GTP.serT-tRNA + 45 EF-Tu.GTP.serV-tRNA + 72 EF-Tu.GTP.thr1-tRNA + 63 EF-Tu.GTP.thr3-tRNA + 9 EF-Tu.GTP.thrU-tRNA + 99 EF-Tu.GTP.trpT-tRNA + 72 EF-Tu.GTP.tyr1-tRNA + 99 EF-Tu.GTP.val1-tRNA + 45 EF-Tu.GTP.val2-tRNA + 45 EF-Tu.GTP.val3-tRNA + 14490 mg2 + rib_ini_b1871_9 -> rib_70_elo1_b1871_9_cplx

2957. tl_elo_b1871_9_rib2
   2889 H2O + rib_70_elo1_b1871_9_cplx -> 2889 EF-G.GDP + 2889 EF-Tu.GDP + 162 ala1_tRNA + 27 ala2_tRNA + 180 arg1_tRNA + 99 asn1_tRNA + 171 asp1_tRNA + 27 cysT_tRNA + 9 fmet_tRNA + 81 gln1_tRNA + 45 gln2_tRNA + 189 glu1_tRNA + 144 gly1_tRNA + 9 glyT_tRNA + 36 glyU_tRNA + 5778 H+ + 99 hisR_tRNA + 144 ile1_tRNA + 207 leu1_tRNA + 36 leu2_tRNA + 72 leuU_tRNA + 27 leuW_tRNA + 36 leuZ_tRNA + 135 lys1_tRNA + 63 met1_tRNA + 14490 mg2 + 108 phe1_tRNA + 5778 Phosphate + 72 pro1_tRNA + 36 pro2_tRNA + 18 proL_tRNA + 27 proM_tRNA + rib_70_elo2_b1871_9_cplx + 18 ser1_tRNA + 18 ser2_tRNA + 18 ser3_tRNA + 36 serT_tRNA + 45 serV_tRNA + 72 thr1_tRNA + 63 thr3_tRNA + 9 thrU_tRNA + 99 trpT_tRNA + 72 tyr1_tRNA + 99 val1_tRNA + 45 val2_tRNA + 45 val3_tRNA

2958. tl_elo_b1876_16_rib1
   9216 EF-G.GTP + 848 EF-Tu.GTP.ala1-tRNA + 208 EF-Tu.GTP.ala2-tRNA + 512 EF-Tu.GTP.arg1-tRNA + 304 EF-Tu.GTP.asn1-tRNA + 576 EF-Tu.GTP.asp1-tRNA + 64 EF-Tu.GTP.cysT-tRNA + 336 EF-Tu.GTP.gln1-tRNA + 96 EF-Tu.GTP.gln2-tRNA + 768 EF-Tu.GTP.glu1-tRNA + 592 EF-Tu.GTP.gly1-tRNA + 16 EF-Tu.GTP.glyT-tRNA + 16 EF-Tu.GTP.glyU-tRNA + 224 EF-Tu.GTP.hisR-tRNA + 416 EF-Tu.GTP.ile1-tRNA + 656 EF-Tu.GTP.leu1-tRNA + 16 EF-Tu.GTP.leu2-tRNA + 240 EF-Tu.GTP.leuU-tRNA + 16 EF-Tu.GTP.leuW-tRNA + 16 EF-Tu.GTP.leuZ-tRNA + 528 EF-Tu.GTP.lys1-tRNA + 336 EF-Tu.GTP.met1-tRNA + 304 EF-Tu.GTP.phe1-tRNA + 192 EF-Tu.GTP.pro1-tRNA + 16 EF-Tu.GTP.pro2-tRNA + 96 EF-Tu.GTP.proM-tRNA + 80 EF-Tu.GTP.ser1-tRNA + 48 EF-Tu.GTP.ser2-tRNA + 32 EF-Tu.GTP.serT-tRNA + 96 EF-Tu.GTP.serV-tRNA + 208 EF-Tu.GTP.thr1-tRNA + 80 EF-Tu.GTP.thr2-tRNA + 144 EF-Tu.GTP.thr3-tRNA + 32 EF-Tu.GTP.thrU-tRNA + 80 EF-Tu.GTP.trpT-tRNA + 368 EF-Tu.GTP.tyr1-tRNA + 400 EF-Tu.GTP.val1-tRNA + 96 EF-Tu.GTP.val2-tRNA + 160 EF-Tu.GTP.val3-tRNA + 46080 mg2 + rib_ini_b1876_16 -> rib_70_elo1_b1876_16_cplx

2959. tl_elo_b1876_16_rib2
   9200 H2O + rib_70_elo1_b1876_16_cplx -> 9200 EF-G.GDP + 9200 EF-Tu.GDP + 848 ala1_tRNA + 208 ala2_tRNA + 512 arg1_tRNA + 304 asn1_tRNA + 576 asp1_tRNA + 64 cysT_tRNA + 16 fmet_tRNA + 336 gln1_tRNA + 96 gln2_tRNA + 768 glu1_tRNA + 592 gly1_tRNA + 16 glyT_tRNA + 16 glyU_tRNA + 18400 H+ + 224 hisR_tRNA + 416 ile1_tRNA + 656 leu1_tRNA + 16 leu2_tRNA + 240 leuU_tRNA + 16 leuW_tRNA + 16 leuZ_tRNA + 528 lys1_tRNA + 320 met1_tRNA + 46080 mg2 + 304 phe1_tRNA + 18400 Phosphate + 192 pro1_tRNA + 16 pro2_tRNA + 96 proM_tRNA + rib_70_elo2_b1876_16_cplx + 80 ser1_tRNA + 48 ser2_tRNA + 32 serT_tRNA + 96 serV_tRNA + 208 thr1_tRNA + 80 thr2_tRNA + 144 thr3_tRNA + 32 thrU_tRNA + 80 trpT_tRNA + 368 tyr1_tRNA + 400 val1_tRNA + 96 val2_tRNA + 160 val3_tRNA

2960. tl_elo_b1876_1_rib1
   576 EF-G.GTP + 53 EF-Tu.GTP.ala1-tRNA + 13 EF-Tu.GTP.ala2-tRNA + 32 EF-Tu.GTP.arg1-tRNA + 19 EF-Tu.GTP.asn1-tRNA + 36 EF-Tu.GTP.asp1-tRNA + 4 EF-Tu.GTP.cysT-tRNA + 21 EF-Tu.GTP.gln1-tRNA + 6 EF-Tu.GTP.gln2-tRNA + 48 EF-Tu.GTP.glu1-tRNA + 37 EF-Tu.GTP.gly1-tRNA + EF-Tu.GTP.glyT-tRNA + EF-Tu.GTP.glyU-tRNA + 14 EF-Tu.GTP.hisR-tRNA + 26 EF-Tu.GTP.ile1-tRNA + 41 EF-Tu.GTP.leu1-tRNA + EF-Tu.GTP.leu2-tRNA + 15 EF-Tu.GTP.leuU-tRNA + EF-Tu.GTP.leuW-tRNA + EF-Tu.GTP.leuZ-tRNA + 33 EF-Tu.GTP.lys1-tRNA + 21 EF-Tu.GTP.met1-tRNA + 19 EF-Tu.GTP.phe1-tRNA + 12 EF-Tu.GTP.pro1-tRNA + EF-Tu.GTP.pro2-tRNA + 6 EF-Tu.GTP.proM-tRNA + 5 EF-Tu.GTP.ser1-tRNA + 3 EF-Tu.GTP.ser2-tRNA + 2 EF-Tu.GTP.serT-tRNA + 6 EF-Tu.GTP.serV-tRNA + 13 EF-Tu.GTP.thr1-tRNA + 5 EF-Tu.GTP.thr2-tRNA + 9 EF-Tu.GTP.thr3-tRNA + 2 EF-Tu.GTP.thrU-tRNA + 5 EF-Tu.GTP.trpT-tRNA + 23 EF-Tu.GTP.tyr1-tRNA + 25 EF-Tu.GTP.val1-tRNA + 6 EF-Tu.GTP.val2-tRNA + 10 EF-Tu.GTP.val3-tRNA + 2880 mg2 + rib_ini_b1876_1 -> rib_70_elo1_b1876_1_cplx

2961. tl_elo_b1876_1_rib2
   575 H2O + rib_70_elo1_b1876_1_cplx -> 575 EF-G.GDP + 575 EF-Tu.GDP + 53 ala1_tRNA + 13 ala2_tRNA + 32 arg1_tRNA + 19 asn1_tRNA + 36 asp1_tRNA + 4 cysT_tRNA + fmet_tRNA + 21 gln1_tRNA + 6 gln2_tRNA + 48 glu1_tRNA + 37 gly1_tRNA + glyT_tRNA + glyU_tRNA + 1150 H+ + 14 hisR_tRNA + 26 ile1_tRNA + 41 leu1_tRNA + leu2_tRNA + 15 leuU_tRNA + leuW_tRNA + leuZ_tRNA + 33 lys1_tRNA + 20 met1_tRNA + 2880 mg2 + 19 phe1_tRNA + 1150 Phosphate + 12 pro1_tRNA + pro2_tRNA + 6 proM_tRNA + rib_70_elo2_b1876_1_cplx + 5 ser1_tRNA + 3 ser2_tRNA + 2 serT_tRNA + 6 serV_tRNA + 13 thr1_tRNA + 5 thr2_tRNA + 9 thr3_tRNA + 2 thrU_tRNA + 5 trpT_tRNA + 23 tyr1_tRNA + 25 val1_tRNA + 6 val2_tRNA + 10 val3_tRNA

2962. tl_elo_b1876_33_rib1
   19008 EF-G.GTP + 1749 EF-Tu.GTP.ala1-tRNA + 429 EF-Tu.GTP.ala2-tRNA + 1056 EF-Tu.GTP.arg1-tRNA + 627 EF-Tu.GTP.asn1-tRNA + 1188 EF-Tu.GTP.asp1-tRNA + 132 EF-Tu.GTP.cysT-tRNA + 693 EF-Tu.GTP.gln1-tRNA + 198 EF-Tu.GTP.gln2-tRNA + 1584 EF-Tu.GTP.glu1-tRNA + 1221 EF-Tu.GTP.gly1-tRNA + 33 EF-Tu.GTP.glyT-tRNA + 33 EF-Tu.GTP.glyU-tRNA + 462 EF-Tu.GTP.hisR-tRNA + 858 EF-Tu.GTP.ile1-tRNA + 1353 EF-Tu.GTP.leu1-tRNA + 33 EF-Tu.GTP.leu2-tRNA + 495 EF-Tu.GTP.leuU-tRNA + 33 EF-Tu.GTP.leuW-tRNA + 33 EF-Tu.GTP.leuZ-tRNA + 1089 EF-Tu.GTP.lys1-tRNA + 693 EF-Tu.GTP.met1-tRNA + 627 EF-Tu.GTP.phe1-tRNA + 396 EF-Tu.GTP.pro1-tRNA + 33 EF-Tu.GTP.pro2-tRNA + 198 EF-Tu.GTP.proM-tRNA + 165 EF-Tu.GTP.ser1-tRNA + 99 EF-Tu.GTP.ser2-tRNA + 66 EF-Tu.GTP.serT-tRNA + 198 EF-Tu.GTP.serV-tRNA + 429 EF-Tu.GTP.thr1-tRNA + 165 EF-Tu.GTP.thr2-tRNA + 297 EF-Tu.GTP.thr3-tRNA + 66 EF-Tu.GTP.thrU-tRNA + 165 EF-Tu.GTP.trpT-tRNA + 759 EF-Tu.GTP.tyr1-tRNA + 825 EF-Tu.GTP.val1-tRNA + 198 EF-Tu.GTP.val2-tRNA + 330 EF-Tu.GTP.val3-tRNA + 95040 mg2 + rib_ini_b1876_33 -> rib_70_elo1_b1876_33_cplx

2963. tl_elo_b1876_33_rib2
   18975 H2O + rib_70_elo1_b1876_33_cplx -> 18975 EF-G.GDP + 18975 EF-Tu.GDP + 1749 ala1_tRNA + 429 ala2_tRNA + 1056 arg1_tRNA + 627 asn1_tRNA + 1188 asp1_tRNA + 132 cysT_tRNA + 33 fmet_tRNA + 693 gln1_tRNA + 198 gln2_tRNA + 1584 glu1_tRNA + 1221 gly1_tRNA + 33 glyT_tRNA + 33 glyU_tRNA + 37950 H+ + 462 hisR_tRNA + 858 ile1_tRNA + 1353 leu1_tRNA + 33 leu2_tRNA + 495 leuU_tRNA + 33 leuW_tRNA + 33 leuZ_tRNA + 1089 lys1_tRNA + 660 met1_tRNA + 95040 mg2 + 627 phe1_tRNA + 37950 Phosphate + 396 pro1_tRNA + 33 pro2_tRNA + 198 proM_tRNA + rib_70_elo2_b1876_33_cplx + 165 ser1_tRNA + 99 ser2_tRNA + 66 serT_tRNA + 198 serV_tRNA + 429 thr1_tRNA + 165 thr2_tRNA + 297 thr3_tRNA + 66 thrU_tRNA + 165 trpT_tRNA + 759 tyr1_tRNA + 825 val1_tRNA + 198 val2_tRNA + 330 val3_tRNA

2964. tl_elo_b1920_15_rib1
   3975 EF-G.GTP + 285 EF-Tu.GTP.ala1-tRNA + 60 EF-Tu.GTP.ala2-tRNA + 150 EF-Tu.GTP.arg1-tRNA + 15 EF-Tu.GTP.argX-tRNA + 120 EF-Tu.GTP.asn1-tRNA + 345 EF-Tu.GTP.asp1-tRNA + 135 EF-Tu.GTP.gln1-tRNA + 45 EF-Tu.GTP.gln2-tRNA + 225 EF-Tu.GTP.glu1-tRNA + 285 EF-Tu.GTP.gly1-tRNA + 60 EF-Tu.GTP.glyT-tRNA + 45 EF-Tu.GTP.glyU-tRNA + 30 EF-Tu.GTP.hisR-tRNA + 135 EF-Tu.GTP.ile1-tRNA + 330 EF-Tu.GTP.leu1-tRNA + 15 EF-Tu.GTP.leu2-tRNA + 60 EF-Tu.GTP.leuU-tRNA + 15 EF-Tu.GTP.leuW-tRNA + 30 EF-Tu.GTP.leuZ-tRNA + 390 EF-Tu.GTP.lys1-tRNA + 75 EF-Tu.GTP.met1-tRNA + 120 EF-Tu.GTP.phe1-tRNA + 75 EF-Tu.GTP.pro1-tRNA + 30 EF-Tu.GTP.ser1-tRNA + 60 EF-Tu.GTP.ser2-tRNA + 15 EF-Tu.GTP.ser3-tRNA + 30 EF-Tu.GTP.serT-tRNA + 45 EF-Tu.GTP.serV-tRNA + 180 EF-Tu.GTP.thr1-tRNA + 30 EF-Tu.GTP.thr2-tRNA + 30 EF-Tu.GTP.thr3-tRNA + 15 EF-Tu.GTP.thrU-tRNA + 45 EF-Tu.GTP.trpT-tRNA + 90 EF-Tu.GTP.tyr1-tRNA + 225 EF-Tu.GTP.val1-tRNA + 45 EF-Tu.GTP.val2-tRNA + 90 EF-Tu.GTP.val3-tRNA + 19875 mg2 + rib_ini_b1920_15 -> rib_70_elo1_b1920_15_cplx

2965. tl_elo_b1920_15_rib2
   3960 H2O + rib_70_elo1_b1920_15_cplx -> 3960 EF-G.GDP + 3960 EF-Tu.GDP + 285 ala1_tRNA + 60 ala2_tRNA + 150 arg1_tRNA + 15 argX_tRNA + 120 asn1_tRNA + 345 asp1_tRNA + 15 fmet_tRNA + 135 gln1_tRNA + 45 gln2_tRNA + 225 glu1_tRNA + 285 gly1_tRNA + 60 glyT_tRNA + 45 glyU_tRNA + 7920 H+ + 30 hisR_tRNA + 135 ile1_tRNA + 330 leu1_tRNA + 15 leu2_tRNA + 60 leuU_tRNA + 15 leuW_tRNA + 30 leuZ_tRNA + 375 lys1_tRNA + 75 met1_tRNA + 19875 mg2 + 120 phe1_tRNA + 7920 Phosphate + 75 pro1_tRNA + rib_70_elo2_b1920_15_cplx + 30 ser1_tRNA + 60 ser2_tRNA + 15 ser3_tRNA + 30 serT_tRNA + 45 serV_tRNA + 180 thr1_tRNA + 30 thr2_tRNA + 30 thr3_tRNA + 15 thrU_tRNA + 45 trpT_tRNA + 90 tyr1_tRNA + 225 val1_tRNA + 45 val2_tRNA + 90 val3_tRNA

2966. tl_elo_b1920_1_rib1
   265 EF-G.GTP + 19 EF-Tu.GTP.ala1-tRNA + 4 EF-Tu.GTP.ala2-tRNA + 10 EF-Tu.GTP.arg1-tRNA + EF-Tu.GTP.argX-tRNA + 8 EF-Tu.GTP.asn1-tRNA + 23 EF-Tu.GTP.asp1-tRNA + 9 EF-Tu.GTP.gln1-tRNA + 3 EF-Tu.GTP.gln2-tRNA + 15 EF-Tu.GTP.glu1-tRNA + 19 EF-Tu.GTP.gly1-tRNA + 4 EF-Tu.GTP.glyT-tRNA + 3 EF-Tu.GTP.glyU-tRNA + 2 EF-Tu.GTP.hisR-tRNA + 9 EF-Tu.GTP.ile1-tRNA + 22 EF-Tu.GTP.leu1-tRNA + EF-Tu.GTP.leu2-tRNA + 4 EF-Tu.GTP.leuU-tRNA + EF-Tu.GTP.leuW-tRNA + 2 EF-Tu.GTP.leuZ-tRNA + 26 EF-Tu.GTP.lys1-tRNA + 5 EF-Tu.GTP.met1-tRNA + 8 EF-Tu.GTP.phe1-tRNA + 5 EF-Tu.GTP.pro1-tRNA + 2 EF-Tu.GTP.ser1-tRNA + 4 EF-Tu.GTP.ser2-tRNA + EF-Tu.GTP.ser3-tRNA + 2 EF-Tu.GTP.serT-tRNA + 3 EF-Tu.GTP.serV-tRNA + 12 EF-Tu.GTP.thr1-tRNA + 2 EF-Tu.GTP.thr2-tRNA + 2 EF-Tu.GTP.thr3-tRNA + EF-Tu.GTP.thrU-tRNA + 3 EF-Tu.GTP.trpT-tRNA + 6 EF-Tu.GTP.tyr1-tRNA + 15 EF-Tu.GTP.val1-tRNA + 3 EF-Tu.GTP.val2-tRNA + 6 EF-Tu.GTP.val3-tRNA + 1325 mg2 + rib_ini_b1920_1 -> rib_70_elo1_b1920_1_cplx

2967. tl_elo_b1920_1_rib2
   264 H2O + rib_70_elo1_b1920_1_cplx -> 264 EF-G.GDP + 264 EF-Tu.GDP + 19 ala1_tRNA + 4 ala2_tRNA + 10 arg1_tRNA + argX_tRNA + 8 asn1_tRNA + 23 asp1_tRNA + fmet_tRNA + 9 gln1_tRNA + 3 gln2_tRNA + 15 glu1_tRNA + 19 gly1_tRNA + 4 glyT_tRNA + 3 glyU_tRNA + 528 H+ + 2 hisR_tRNA + 9 ile1_tRNA + 22 leu1_tRNA + leu2_tRNA + 4 leuU_tRNA + leuW_tRNA + 2 leuZ_tRNA + 25 lys1_tRNA + 5 met1_tRNA + 1325 mg2 + 8 phe1_tRNA + 528 Phosphate + 5 pro1_tRNA + rib_70_elo2_b1920_1_cplx + 2 ser1_tRNA + 4 ser2_tRNA + ser3_tRNA + 2 serT_tRNA + 3 serV_tRNA + 12 thr1_tRNA + 2 thr2_tRNA + 2 thr3_tRNA + thrU_tRNA + 3 trpT_tRNA + 6 tyr1_tRNA + 15 val1_tRNA + 3 val2_tRNA + 6 val3_tRNA

2968. tl_elo_b1920_7_rib1
   1855 EF-G.GTP + 133 EF-Tu.GTP.ala1-tRNA + 28 EF-Tu.GTP.ala2-tRNA + 70 EF-Tu.GTP.arg1-tRNA + 7 EF-Tu.GTP.argX-tRNA + 56 EF-Tu.GTP.asn1-tRNA + 161 EF-Tu.GTP.asp1-tRNA + 63 EF-Tu.GTP.gln1-tRNA + 21 EF-Tu.GTP.gln2-tRNA + 105 EF-Tu.GTP.glu1-tRNA + 133 EF-Tu.GTP.gly1-tRNA + 28 EF-Tu.GTP.glyT-tRNA + 21 EF-Tu.GTP.glyU-tRNA + 14 EF-Tu.GTP.hisR-tRNA + 63 EF-Tu.GTP.ile1-tRNA + 154 EF-Tu.GTP.leu1-tRNA + 7 EF-Tu.GTP.leu2-tRNA + 28 EF-Tu.GTP.leuU-tRNA + 7 EF-Tu.GTP.leuW-tRNA + 14 EF-Tu.GTP.leuZ-tRNA + 182 EF-Tu.GTP.lys1-tRNA + 35 EF-Tu.GTP.met1-tRNA + 56 EF-Tu.GTP.phe1-tRNA + 35 EF-Tu.GTP.pro1-tRNA + 14 EF-Tu.GTP.ser1-tRNA + 28 EF-Tu.GTP.ser2-tRNA + 7 EF-Tu.GTP.ser3-tRNA + 14 EF-Tu.GTP.serT-tRNA + 21 EF-Tu.GTP.serV-tRNA + 84 EF-Tu.GTP.thr1-tRNA + 14 EF-Tu.GTP.thr2-tRNA + 14 EF-Tu.GTP.thr3-tRNA + 7 EF-Tu.GTP.thrU-tRNA + 21 EF-Tu.GTP.trpT-tRNA + 42 EF-Tu.GTP.tyr1-tRNA + 105 EF-Tu.GTP.val1-tRNA + 21 EF-Tu.GTP.val2-tRNA + 42 EF-Tu.GTP.val3-tRNA + 9275 mg2 + rib_ini_b1920_7 -> rib_70_elo1_b1920_7_cplx

2969. tl_elo_b1920_7_rib2
   1848 H2O + rib_70_elo1_b1920_7_cplx -> 1848 EF-G.GDP + 1848 EF-Tu.GDP + 133 ala1_tRNA + 28 ala2_tRNA + 70 arg1_tRNA + 7 argX_tRNA + 56 asn1_tRNA + 161 asp1_tRNA + 7 fmet_tRNA + 63 gln1_tRNA + 21 gln2_tRNA + 105 glu1_tRNA + 133 gly1_tRNA + 28 glyT_tRNA + 21 glyU_tRNA + 3696 H+ + 14 hisR_tRNA + 63 ile1_tRNA + 154 leu1_tRNA + 7 leu2_tRNA + 28 leuU_tRNA + 7 leuW_tRNA + 14 leuZ_tRNA + 175 lys1_tRNA + 35 met1_tRNA + 9275 mg2 + 56 phe1_tRNA + 3696 Phosphate + 35 pro1_tRNA + rib_70_elo2_b1920_7_cplx + 14 ser1_tRNA + 28 ser2_tRNA + 7 ser3_tRNA + 14 serT_tRNA + 21 serV_tRNA + 84 thr1_tRNA + 14 thr2_tRNA + 14 thr3_tRNA + 7 thrU_tRNA + 21 trpT_tRNA + 42 tyr1_tRNA + 105 val1_tRNA + 21 val2_tRNA + 42 val3_tRNA